Pathway: Pyrimidine metabolism - Neisseria meningitidis alpha710 (serogroup B)
KEGG pathway nmp00240
Organism: Neisseria meningitidis alpha710 (serogroup B) (Prokaryotes > Bacteria > Betaproteobacteria > Neisseria)
Genes are placed on KEGG's reference pathway by orthology. The organism may not use every step.
Class: Metabolism > Nucleotide metabolism

## De novo pyrimidine biosynthesis, glutamine (+ PRPP) => UMP (module M00051, complete in this genome)
(1) L-Glutamine => Carbamoyl phosphate. 2 ATP + L-Glutamine + HCO3- + H2O <=> 2 ADP + Orthophosphate + L-Glutamate + Carbamoyl phosphate (R00575, EC 6.3.5.5). Catalysed by carbamoyl-phosphate synthase large subunit: NMBB_2117; carbamoyl-phosphate synthase small subunit: NMBB_2113.
(2) Carbamoyl phosphate => N-Carbamoyl-L-aspartate. Carbamoyl phosphate + L-Aspartate <=> Orthophosphate + N-Carbamoyl-L-aspartate (R01397, EC 2.1.3.2). Catalysed by aspartate carbamoyltransferase catalytic subunit: NMBB_0111; aspartate carbamoyltransferase regulatory subunit: NMBB_0112.
(3) N-Carbamoyl-L-aspartate <=> (S)-Dihydroorotate. (S)-Dihydroorotate + H2O <=> N-Carbamoyl-L-aspartate (R01993, EC 3.5.2.3). Catalysed by dihydroorotase: NMBB_0763.
(4) (S)-Dihydroorotate <=> Orotate. (S)-Dihydroorotate + Quinone <=> Orotate + Hydroquinone (R01868, EC 1.3.5.2). Catalysed by dihydroorotate dehydrogenase: NMBB_0242.
(5) Orotate + 5-Phospho-alpha-D-ribose 1-diphosphate <=> Orotidine 5'-phosphate. Orotidine 5'-phosphate + Diphosphate <=> Orotate + 5-Phospho-alpha-D-ribose 1-diphosphate (R01870, EC 2.4.2.10). Catalysed by orotate phosphoribosyltransferase: NMBB_2138.
(6) Orotidine 5'-phosphate => UMP. Orotidine 5'-phosphate <=> UMP + CO2 (R00965, EC 4.1.1.23). Catalysed by orotidine-5'-phosphate decarboxylase: NMBB_0924.

## Pyrimidine deoxyribonucleotide biosynthesis, UDP => dTTP (module M00938, complete in this genome)
(1) UDP => dUDP. dUDP + Thioredoxin disulfide + H2O <=> Thioredoxin + UDP (R02018, EC 1.17.4.1). Catalysed by ribonucleoside-diphosphate reductase alpha chain: NMBB_1419; ribonucleoside-diphosphate reductase beta chain: NMBB_1415.
(2) dUDP <=> dUTP. ATP + dUDP <=> ADP + dUTP (R02331, EC 2.7.4.6). Catalysed by nucleoside-diphosphate kinase: NMBB_1439.
(3) dUTP => dUMP. dUTP + H2O <=> dUMP + Diphosphate (R02100, EC 3.6.1.23). Catalysed by dUTP diphosphatase: NMBB_0999.
(4) dUMP => dTMP. dUMP + 5,10-Methylenetetrahydrofolate <=> Dihydrofolate + dTMP (R02101, EC 2.1.1.45). Catalysed by thymidylate synthase: NMBB_1960.
(5) dTMP => dTDP. ATP + dTMP <=> ADP + dTDP (R02094, EC 2.7.4.9). Catalysed by dTMP kinase: NMBB_0749.
(6) dTDP <=> dTTP. ATP + dTDP <=> ADP + dTTP (R02093, EC 2.7.4.6). Catalysed by nucleoside-diphosphate kinase: NMBB_1439.

## Pyrimidine ribonucleotide biosynthesis, UMP => UDP/UTP,CDP/CTP (module M00052, complete in this genome)
(1) UMP <=> UDP. ATP + UMP <=> ADP + UDP (R00158, EC 2.7.4.22). Catalysed by uridylate kinase: NMBB_2416.
(2) UDP <=> UTP. ATP + UDP <=> ADP + UTP (R00156, EC 2.7.4.6). Catalysed by nucleoside-diphosphate kinase: NMBB_1439.
(3) UTP => CTP. ATP + UTP + Ammonia <=> ADP + Orthophosphate + CTP (R00571, EC 6.3.4.2). Catalysed by CTP synthase: NMBB_1778. Alternatively: ATP + UTP + L-Glutamine + H2O <=> ADP + Orthophosphate + CTP + L-Glutamate (R00573, EC 6.3.4.2). Catalysed by CTP synthase: NMBB_1778.
(4) CTP <=> CDP. ATP + CDP <=> ADP + CTP (R00570, EC 2.7.4.6). Catalysed by nucleoside-diphosphate kinase: NMBB_1439.

## Deoxyribonucleotide biosynthesis, ADP/GDP/CDP/UDP => dATP/dGTP/dCTP/dUTP (module M00053, complete in this genome)
(1) ADP => dADP. dADP + Thioredoxin disulfide + H2O <=> Thioredoxin + ADP (R02017, EC 1.17.4.1). Catalysed by ribonucleoside-diphosphate reductase alpha chain: NMBB_1419; ribonucleoside-diphosphate reductase beta chain: NMBB_1415.
(2) dADP => dATP. ATP + dADP <=> ADP + dATP (R01137, EC 2.7.4.6). Catalysed by nucleoside-diphosphate kinase: NMBB_1439.
(3) New starting compound: GDP => dGDP. dGDP + Thioredoxin disulfide + H2O <=> GDP + Thioredoxin (R02019, EC 1.17.4.1). Catalysed by ribonucleoside-diphosphate reductase alpha chain: NMBB_1419; ribonucleoside-diphosphate reductase beta chain: NMBB_1415.
(4) dGDP => dGTP. ATP + dGDP <=> ADP + dGTP (R01857, EC 2.7.4.6). Catalysed by nucleoside-diphosphate kinase: NMBB_1439.
(5) New starting compound: CDP => dCDP. dCDP + Thioredoxin disulfide + H2O <=> Thioredoxin + CDP (R02024, EC 1.17.4.1). Catalysed by ribonucleoside-diphosphate reductase alpha chain: NMBB_1419; ribonucleoside-diphosphate reductase beta chain: NMBB_1415.
(6) dCDP <=> dCTP. ATP + dCDP <=> ADP + dCTP (R02326, EC 2.7.4.6). Catalysed by nucleoside-diphosphate kinase: NMBB_1439.
(7) New starting compound: UDP => dUDP. Reaction R02018 (NMBB_1419, NMBB_1415), as in step 1 of module M00938.
(8) dUDP <=> dUTP. Reaction R02331 (NMBB_1439), as in step 2 of module M00938.

## Further reactions
* 3-Oxopropanoate => 3-Hydroxypropanoate. 3-Hydroxypropanoate + NADP+ <=> 3-Oxopropanoate + NADPH + H+ (R09289, EC 1.1.1.-). Catalysed by 3-hydroxy acid dehydrogenase / malonic semialdehyde reductase: NMBB_1037.
* Uracil => UMP. UMP + Diphosphate <=> Uracil + 5-Phospho-alpha-D-ribose 1-diphosphate (R00966, EC 2.4.2.9). Catalysed by uracil phosphoribosyltransferase: NMBB_0875.
* UMP => Uridine. UMP + H2O <=> Uridine + Orthophosphate (R00963, EC 3.1.3.5). Catalysed by 5'/3'-nucleotidase: NMBB_1061.
* dUMP => dUDP. ATP + dUMP <=> ADP + dUDP (R02098, EC 2.7.4.9). Catalysed by dTMP kinase: NMBB_0749.
* dUMP => Deoxyuridine. dUMP + H2O <=> Deoxyuridine + Orthophosphate (R02102, EC 3.1.3.5). Catalysed by 5'/3'-nucleotidase: NMBB_1061.
* dTMP => Thymidine. dTMP + H2O <=> Thymidine + Orthophosphate (R01569, EC 3.1.3.5). Catalysed by 5'/3'-nucleotidase: NMBB_1061.
* dTTP => dTMP. dTTP + H2O <=> dTMP + Diphosphate (R11323, EC 3.6.1.-). Catalysed by nucleoside triphosphate pyrophosphatase: yhdE (NMBB_0661).
* UTP => UMP. UTP + H2O <=> UMP + Diphosphate (R00662, EC 3.6.1.-). Catalysed by nucleoside triphosphate pyrophosphatase: yhdE.
* CTP => CMP. CTP + H2O <=> CMP + Diphosphate (R00515, EC 3.6.1.-). Catalysed by nucleoside triphosphate pyrophosphatase: yhdE.
* CMP => Cytidine. CMP + H2O <=> Cytidine + Orthophosphate (R00511, EC 3.1.3.5). Catalysed by 5'/3'-nucleotidase: NMBB_1061.
* CMP <=> CDP. ATP + CMP <=> ADP + CDP (R00512, EC 2.7.4.25). Catalysed by CMP/dCMP kinase: NMBB_1431.
* dCMP => Deoxycytidine. dCMP + H2O <=> Deoxycytidine + Orthophosphate (R01664, EC 3.1.3.5). Catalysed by 5'/3'-nucleotidase: NMBB_1061.
* dCMP <=> dCDP. ATP + dCMP <=> ADP + dCDP (R01665, EC 2.7.4.25). Catalysed by CMP/dCMP kinase: NMBB_1431.
* 2'-Deoxy-5-hydroxymethylcytidine-5'-diphosphate => 2'-Deoxy-5-hydroxymethylcytidine-5'-triphosphate. 2'-Deoxy-5-hydroxymethylcytidine-5'-diphosphate + ATP <=> 2'-Deoxy-5-hydroxymethylcytidine-5'-triphosphate + ADP (R00139, EC 2.7.4.6). Catalysed by nucleoside-diphosphate kinase: NMBB_1439.
* dCTP => dUTP. dCTP + H2O <=> dUTP + Ammonia (R02325, EC 3.5.4.13). Catalysed by dCTP deaminase: dcd (NMBB_0953).
* 3'-UMP => Uridine. 3'-UMP + H2O <=> Uridine + Orthophosphate (R01877, EC 3.1.3.6). Catalysed by 5'/3'-nucleotidase: NMBB_1061.
* 3'-CMP => Cytidine. 3'-CMP + H2O <=> Cytidine + Orthophosphate (R02370, EC 3.1.3.6). Catalysed by 5'/3'-nucleotidase: NMBB_1061.

## Modules complete in this genome
* De novo pyrimidine biosynthesis, glutamine (+ PRPP) => UMP (M00051)
* Pyrimidine ribonucleotide biosynthesis, UMP => UDP/UTP,CDP/CTP (M00052)
* Deoxyribonucleotide biosynthesis, ADP/GDP/CDP/UDP => dATP/dGTP/dCTP/dUTP (M00053)
* Pyrimidine deoxyribonucleotide biosynthesis, UDP => dTTP (M00938)
